SRR9275076.asm1 (Gibbons-Lab/2021_microbiome_course_data): Vitamins and Cofactor Biosynthesis
Organism: an organism or community that the file does not name
4 reactions and 2 genes.
The model file names no subsystems; reactions are grouped by the subsystem or pathway that their identifiers have in BiGG, VMH, KEGG or MetaCyc, so a group may be only a fragment of its pathway.

1. Hydroxymethylpyrimidine kinase (CTP)
   4-Amino-5-hydroxymethyl-2-methylpyrimidine + CTP => 4-Amino-2-methyl-5-phosphomethylpyrimidine + CDP + H+  (cytosol)
   Genes: k141_27_198

2. Hydroxymethylpyrimidine kinase (UTP)
   4-Amino-5-hydroxymethyl-2-methylpyrimidine + UTP => 4-Amino-2-methyl-5-phosphomethylpyrimidine + H+ + UDP  (cytosol)
   Genes: k141_27_198

3. Hydroxymethylpyrimidine kinase (GTP)
   4-Amino-5-hydroxymethyl-2-methylpyrimidine + GTP => 4-Amino-2-methyl-5-phosphomethylpyrimidine + GDP + H+  (cytosol)
   Genes: k141_27_198

4. Phosphopantothenate-cysteine ligase, EC 6.3.2.5
   D-4'-Phosphopantothenate + CTP + L-Cysteine => N-((R)-4-Phosphopantothenoyl)-L-cysteine + CDP + H+ + Phosphate  (cytosol)
   Genes: k141_37_515

Genes: k141_27_198, k141_37_515